Glutathione metabolism in Acinetobacter baumannii strain 470.3358
Subsystem of iCN718 strain model 470.3358, a genome-scale metabolic model of Acinetobacter baumannii strain 470.3358. It holds 5 reactions and 8 genes.

reaction | equation | compartment | EC | gene rule | PMID
AMPTASECG: Alanyl aminopeptidase (cys-gly) | Cys Gly C5H10N2O3S + H2O => L-Cysteine + Glycine | cytosol | 3.4.11.1, 3.4.11.2, 3.4.11.23 | ABAYE3540 or ABAYE1469 or ABAYE1209 | -
GLUCYS: Gamma-glutamylcysteine synthetase | ATP C10H12N5O13P3 + L-Cysteine + L-Glutamate <=> ADP C10H12N5O10P2 + Gamma-L-Glutamyl-L-cysteine + H+ + Phosphate | cytosol | 6.3.2.2 | ABAYE0116 | -
GTHS: Glutathione synthetase | ATP C10H12N5O13P3 + Gamma-L-Glutamyl-L-cysteine + Glycine <=> ADP C10H12N5O10P2 + Reduced glutathione + H+ + Phosphate | cytosol | 6.3.2.3 | ABAYE0147 | -
GTHPi: Glutathione peridoxase | 2 Reduced glutathione + Hydrogen peroxide <=> Oxidized glutathione + 2 H2O | cytosol | 1.11.1.9 | ABAYE2184 or ABAYE3713 | -
GTHRDH_syn: Glutathione hydralase (periplasmic) | Reduced glutathione + H2O => Cys Gly C5H10N2O3S + L-Glutamate | cytosol | 3.4.19, 3.4.19.13 | ABAYE2905 | -

Genes: ABAYE3540, ABAYE1469, ABAYE1209, ABAYE2184, ABAYE3713, ABAYE2905, ABAYE0116, ABAYE0147